Cardiolipin Biosynthesis CL(i-13:0/i-19:0/i-21:0/i-15:0) (SMP0059457, PW060396)

Organism: Homo sapiens
Category: Disease

Summary
Cardiolipin (CL) is an important component of the inner mitochondrial membrane where it constitutes about 20% of the total lipid composition. It is essential for the optimal function of numerous enzymes that are involved in mitochondrial energy metabolism. (Wikipedia) Cardiolipin biosynthesis occurs mainly in the mitochondria, but there also exists an alternative synthesis route for CDP-diacylglycerol that takes place in the endoplasmic reticulum. This second route may supplement this pathway. All membrane-localized enzymes are coloured dark green in the image. First, dihydroxyacetone phosphate (or glycerone phosphate) from glycolysis is used by the cytosolic enzyme glycerol-3-phosphate dehydrogenase [NAD(+)] to synthesize sn-glycerol 3-phosphate. Second, the mitochondrial outer membrane enzyme glycerol-3-phosphate acyltransferase esterifies an acyl-group to the sn-1 position of sn-glycerol 3-phosphate to form 1-acyl-sn-glycerol 3-phosphate (lysophosphatidic acid or LPA). Third, the enzyme 1-acyl-sn-glycerol-3-phosphate acyltransferase converts LPA into phosphatidic acid (PA or 1,2-diacyl-sn-glycerol 3-phosphate) by esterifying an acyl-group to the sn-2 position of the glycerol backbone. PA is then transferred to the inner mitochondrial membrane to continue cardiolipin synthesis. Fourth, magnesium-dependent phosphatidate cytidylyltransferase catalyzes the conversion of PA into CDP-diacylglycerol. Fifth, CDP-diacylglycerol--glycerol-3-phosphate 3-phosphatidyltransferase synthesizes phosphatidylglycerophosphate (PGP). Sixth, phosphatidylglycerophosphatase and protein-tyrosine phosphatase dephosphorylates PGP to form phosphatidylglycerol (PG). Last, cardiolipin synthase catalyzes the synthesis of cardiolipin by transferring a phosphatidyl group from a second CDP-diacylglycerol to PG. It requires a divalent metal cation cofactor. Newly synthesized cardiolipins undergo remodeling, a process carried out by the enzyme tafazzin. A mutated tafazzin gene disrupts this post-synthetic remodeling and causes Barth syndrome (BTHS), an X-linked human disease (PMID: 16973164). BTHS patients seem to lack acyl specificity and consequently, many potential cardiolipin species can exist (PMID: 16226238).

Reactions and transport
1. NADH + Dihydroxyacetone phosphate + Hydrogen Ion => NAD + Glycerol 3-phosphate; catalyst: Glycerol-3-phosphate dehydrogenase [NAD(+)], cytoplasmic (GPD1)
2. Isotridecanoyl-CoA + Glycerol 3-phosphate => Coenzyme A + LPA(i-13:0/0:0); catalyst: Glycerol-3-phosphate acyltransferase 1, mitochondrial (GPAM)
3. LPA(i-13:0/0:0) + Isononadecanoyl-CoA => Coenzyme A + PA(i-13:0/i-19:0); catalyst: 1-acyl-sn-glycerol-3-phosphate acyltransferase epsilon (AGPAT5)
4. Cytidine triphosphate + PA(i-13:0/i-19:0) => CDP-DG(i-13:0/i-19:0) + Pyrophosphate; catalyst: Phosphatidate cytidylyltransferase 2 (CDS2); EC 2.7.7.41
5. CDP-DG(i-13:0/i-19:0) + Glycerol 3-phosphate => PGP(i-13:0/i-19:0) + Cytidine monophosphate; catalyst: CDP-diacylglycerol--glycerol-3-phosphate 3-phosphatidyltransferase, mitochondrial (PGS1); EC 2.7.8.5
6. PGP(i-13:0/i-19:0) + Water => PG(i-13:0/i-19:0) + Phosphate; catalyst: Phosphatidylglycerophosphatase and protein-tyrosine phosphatase 1 (PTPMT1)
7. PG(i-13:0/i-19:0) + CDP-DG(i-21:0/i-15:0) => Cytidine monophosphate + CL(i-13:0/i-19:0/i-21:0/i-15:0); catalyst: Cardiolipin synthase (CRLS1)

Linked pathways
Glycolysis via Dihydroxyacetone phosphate

Proteins
Phosphatidate cytidylyltransferase 2 (CDS2, O95674); Cardiolipin synthase (CRLS1, Q9UJA2); CDP-diacylglycerol--glycerol-3-phosphate 3-phosphatidyltransferase, mitochondrial (PGS1, Q32NB8); Glycerol-3-phosphate acyltransferase 1, mitochondrial (GPAM, Q9HCL2); Glycerol-3-phosphate dehydrogenase [NAD(+)], cytoplasmic (GPD1, P21695); Phosphatidylglycerophosphatase and protein-tyrosine phosphatase 1 (PTPMT1, Q8WUK0); 1-acyl-sn-glycerol-3-phosphate acyltransferase epsilon (AGPAT5, Q9NUQ2)

Metabolites
CDP-DG(i-13:0/i-19:0); CDP-DG(i-21:0/i-15:0); CL(i-13:0/i-19:0/i-21:0/i-15:0); Coenzyme A; Cytidine monophosphate; Cytidine triphosphate; Dihydroxyacetone phosphate; Glycerol 3-phosphate; Hydrogen Ion; Isononadecanoyl-CoA; Isotridecanoyl-CoA; LPA(i-13:0/0:0); NAD; NADH; PA(i-13:0/i-19:0); PG(i-13:0/i-19:0); PGP(i-13:0/i-19:0); Phosphate; Pyrophosphate; Water

References
PMID 16678169, PMID 21173190, PMID 22409430, PMID 18238778, PMID 16460752, PMID 24549054, PMID 7772607, PMID 14702039, PMID 17974005